Diaphorobacter-nitroreducens (paromita98/RECONSTRUCTION-OF-GENOME-SCALE-METABOLIC-MODEL): L-tryptophan degradation to 2-amino-3-carboxymuconate semialdehyde
Organism: Diaphorobacter nitroreducens
12 reactions and 2 genes.

- O2 + L-Tryptophan -> N-Formylkynurenine in the cytosol. L-tryptophan:oxygen 2,3-oxidoreductase (decyclizing) (EC 1.13.11.11, 1.13.11.52), encoded by NZ_CP016278_1_345410_344592.
- H2O + N-Formylkynurenine <-> H+ + Formate + L-Kynurenine in the cytosol. N-Formyl-L-kynurenine amidohydrolase (EC 3.5.1.9), encoded by NZ_CP016278_1_347479_346868.
- H2O + Formylanthranilate <-> H+ + Formate + Anthranilate in the cytosol. N-Formylanthranilate amidohydrolase (EC 3.5.1.9), encoded by NZ_CP016278_1_347479_346868.
- H2O + 5-Hydroxy-N-formylkynurenine <-> H+ + Formate + 5-Hydroxykynurenine in the cytosol. Aryl-formylamine amidohydrolase (EC 3.5.1.9), encoded by NZ_CP016278_1_347479_346868.
- H2O + L-Kynurenine -> H+ + L-Alanine + Anthranilate in the cytosol. L-Kynurenine hydrolase (EC 3.7.1.3), no gene assigned.
- H2O + N-Formylkynurenine -> H+ + L-Alanine + Formylanthranilate in the cytosol. Formylkynurenine hydrolase (EC 3.7.1.3), no gene assigned.
- H2O + 3-Hydroxy-L-kynurenine -> H+ + L-Alanine + 3-Hydroxyanthranilate in the cytosol. 3-Hydroxy-L-kynurenine hydrolase (EC 3.7.1.3), no gene assigned.
- O2 + 5-Hydroxy-L-tryptophan -> 5-Hydroxy-N-formylkynurenine in the cytosol. 5-hydroxy-L-tryptophan:oxygen 2,3-dioxygenase (indole-decyclizing) (EC 1.13.11.11, 1.13.11.52), encoded by NZ_CP016278_1_345410_344592.
- O2 + Serotonin -> Formyl-5-hydroxykynurenamine in the cytosol. 5-hydroxytryptamine:oxygen 2,3-dioxygenase (indole-decyclizing) (EC 1.13.11.11, 1.13.11.52), encoded by NZ_CP016278_1_345410_344592.
- O2 + Melatonin -> Formyl-N-acetyl-5-methoxykynurenamine in the cytosol. melatonin:oxygen 2,3-dioxygenase (indole-decyclizing) (EC 1.13.11.11, 1.13.11.52), encoded by NZ_CP016278_1_345410_344592.
- O2 + D-Tryptophan -> N-Formyl-D-kynurenine in the cytosol. D-tryptophan:oxygen 2,3-oxidoreductase (decyclizing) (EC 1.13.11.11, 1.13.11.52), encoded by NZ_CP016278_1_345410_344592.
- H2O + 3-Hydroxykynurenine -> H+ + L-Alanine + 3-Hydroxyanthranilate in the cytosol. Kynureninase (EC 3.7.1.3), no gene assigned.